One subsystem of Path2Models BMID000000141396, a genome-scale metabolic model of Liberibacter asiaticus (strain psy62): 6 reactions and 6 genes.
The model assigns no subsystems; reactions are grouped by the KEGG pathway of their KEGG reaction, so a group may be only a fragment of its pathway. Arrows are two-way because the pipeline did not curate directions.

1. L-Glutamate:ammonia ligase (ADP-forming), EC 6.3.1.2
   H(+) + L-glutamine zwitterion + ADP + phosphate <=> NH4(+) + ATP + L-glutamate  (intracellular)
   Genes: CLIBASIA_00340 or CLIBASIA_01950 or CLIBASIA_00345

2. L-glutamate:NAD+ oxidoreductase (deaminating), EC 1.4.1.2, 1.4.1.3, 1.4.1.4
   H2O + NAD(+) + L-glutamate <=> H(+) + NADH(2-) + NH4(+) + 2-oxoglutarate  (intracellular)
   Genes: CLIBASIA_02745 or CLIBASIA_02445

3. L-glutamate:NAD+ oxidoreductase (transaminating), EC 1.4.1.14
   H(+) + NADH(2-) + 2-oxoglutarate + L-glutamine zwitterion <=> NAD(+) + 2 L-glutamate  (intracellular)
   Genes: CLIBASIA_02445 or CLIBASIA_02745

4. L-Glutamate:NADP+ oxidoreductase (transaminating), EC 1.4.1.13
   H(+) + 2-oxoglutarate + L-glutamine zwitterion + NADPH <=> NADP(+) + 2 L-glutamate  (intracellular)
   Genes: CLIBASIA_02445 or CLIBASIA_02745

5. L-Glutamate:NADP+ oxidoreductase (deaminating), EC 1.4.1.13, 1.4.1.2, 1.4.1.3, 1.4.1.4
   H2O + NADP(+) + L-glutamate <=> H(+) + NH4(+) + 2-oxoglutarate + NADPH  (intracellular)
   Genes: CLIBASIA_02445 or CLIBASIA_02745

6. carbonate hydro-lyase (carbon-dioxide-forming), EC 1.6.5.4, 4.2.1.1
   H(+) + bicarbonate <=> CO(2) + H2O  (intracellular)
   Genes: CLIBASIA_02750

Genes: CLIBASIA_02745, CLIBASIA_02445, CLIBASIA_00340, CLIBASIA_01950, CLIBASIA_00345, CLIBASIA_02750

Subsystem: Nitrogen metabolism